aerobic respiration -- electron donor III in an organism or community that the file does not name
Subsystem of PlantCoreMetabolism v1.3.0 (cropsinsilico/tissue-specific-FBA-models), a genome-scale metabolic model of an organism or community that the file does not name. It holds 3 reactions.

reaction | equation | compartment | EC | gene rule | PMID
RXN-6883:NIL | UBIQUINOL [mitochondrion innermembrane interacting with cristal space] + 2 Oxidized_Ferroproteins [mitochondrion] => 2 H+ [mitochondrion] + UBIQUINONE [mitochondrion innermembrane interacting with cristal space] + 2 Reduced_Ferroproteins [mitochondrion] | several | - | - | -
RXN-6884:NIL | 4 Reduced_Ferroproteins + 4 H+ + OXYGEN-MOLECULE => 2 H2O + 4 Oxidized_Ferroproteins | mitochondrion | - | - | -
RXN-6883:NIL | UBIQUINOL [mitochondrion innermembrane interacting with inter membrane space] + 2 Oxidized_Ferroproteins [mitochondrion] => 2 H+ [mitochondrion] + 2 Reduced_Ferroproteins [mitochondrion] + UBIQUINONE [mitochondrion innermembrane interacting with inter membrane space] | several | - | - | -